# ADP-L-glycero-beta-D-manno-heptose Biosynthesis (SMP0483963)

Organism: Escherichia coli O6:H1 (strain CFT073 / ATCC 700928 / UPEC)
Category: Metabolite Pathway / Metabolic
Propagated by homology from SMP0002107

## Summary
ADP-L-glycero-β-D-manno-heptose is a precursor for the inner core lipopolysaccharide (LPS), which is the outer membrane of Gram-negative bacteria. LPS is consisted of lipid A, a core oligosaccharide, and an O-specific polysaccharide (O antigen). This biosynthesis pathway starts with catalyzation of D-sedoheptulose 7-phosphate that produced from pentose phosphate pathway to form D-glycero-D-manno-heptose 7-phosphate by lysophospholipid acyltransferase. D-glycero-D-manno-heptose 7-phosphate later undergoes catalyze to form D-glycero-β-D-manno-heptose 1,7-bisphosphate by fused heptose 7-phosphate kinase (also known as heptose 1-phosphate adenyltransferase) that powered by ATP. D-glycero-β-D-manno-heptose 1,7-bisphosphate will go through hydrolysis by D,D-heptose 1,7-bisphosphate phosphatase to form D-glycero-β-D-manno-heptose 1-phosphate and a phosphate. D-glycero-β-D-manno-heptose 1-phosphate will form ADP-D-Glycero-D-manno-heptose and diphosphate, and eventually ADP-D-Glycero-D-manno-heptose will be biotransformed to ADP-L-glycero-β-D-manno-heptose as the end product of this pathway by ADP-L-glycero-D-mannoheptose-6-epimerase.